Organism: Homo sapiens
Category: Metabolic

Reactions and transport
1. NADH + Dihydroxyacetone phosphate + Hydrogen Ion => NAD + Glycerol 3-phosphate; enzyme: Glycerol-3-phosphate dehydrogenase [NAD(+)], cytoplasmic (GPD1)
2. Glycerol 3-phosphate + cis-Vaccenoyl-CoA => Coenzyme A + LPA(18:1(11Z)/0:0); enzyme: Glycerol-3-phosphate acyltransferase 1, mitochondrial (GPAM)
3. Linoleoyl-CoA + LPA(18:1(11Z)/0:0) => Coenzyme A + PA(18:1(11Z)/18:2(9Z,12Z)); enzyme: 1-acyl-sn-glycerol-3-phosphate acyltransferase alpha (AGPAT1)
4. Water + PA(18:1(11Z)/18:2(9Z,12Z)) => DG(18:1(11Z)/18:2(9Z,12Z)/0:0) + Phosphate; enzyme: Phosphatidate phosphatase LPIN1 (LPIN1)
5. DG(18:1(11Z)/18:2(9Z,12Z)/0:0) + alpha-Linolenoyl-CoA => Coenzyme A + TG(18:1(11Z)/18:2(9Z,12Z)/18:3(9Z,12Z,15Z)); enzyme: Diacylglycerol O-acyltransferase 1 (DGAT1)

Linked pathways
Glycolysis via Dihydroxyacetone phosphate

Proteins
Glycerol-3-phosphate acyltransferase 1, mitochondrial (GPAM, Q9HCL2); Glycerol-3-phosphate dehydrogenase [NAD(+)], cytoplasmic (GPD1, P21695); 1-acyl-sn-glycerol-3-phosphate acyltransferase alpha (AGPAT1, Q99943); Diacylglycerol O-acyltransferase 1 (DGAT1, O75907); Phosphatidate phosphatase LPIN1 (LPIN1, Q14693)

Metabolites
Coenzyme A; DG(18:1(11Z)/18:2(9Z,12Z)/0:0); Dihydroxyacetone phosphate; Glycerol 3-phosphate; Hydrogen Ion; LPA(18:1(11Z)/0:0); Linoleoyl-CoA; NAD; NADH; PA(18:1(11Z)/18:2(9Z,12Z)); Phosphate; TG(18:1(11Z)/18:2(9Z,12Z)/18:3(9Z,12Z,15Z)); Water; alpha-Linolenoyl-CoA; cis-Vaccenoyl-CoA

Summary
A triglyceride (TG, triacylglycerol, TAG, or triacylglyceride) is an ester derived from glycerol and three fatty acids. Triglycerides are the main constituents of body fat in humans and other animals, as well as vegetable fat. They are also present in the blood to enable the bidirectional transference of adipose fat and blood glucose from the liver, and are a major component of human skin oils. (Wikipedia) De novo biosynthesis of triglycerides is also known as the phosphatidic acid pathway, and it is mainly associated with the liver and adipose tissue. All membrane-localized enzymes are coloured dark green in the image. First, dihydroxyacetone phosphate (or glycerone phosphate) from glycolysis is used by the cytosolic enzyme glycerol-3-phosphate dehydrogenase [NAD(+)] to synthesize sn-glycerol 3-phosphate. Second, the mitochondrial outer membrane enzyme glycerol-3-phosphate acyltransferase esterifies an acyl-group to the sn-1 position of sn-glycerol 3-phosphate to form 1-acyl-sn-glycerol 3-phosphate (lysophosphatidic acid or LPA). The next three steps are localized to the endoplasmic reticulum membrane. The enzyme 1-acyl-sn-glycerol-3-phosphate acyltransferase converts LPA into phosphatidic acid (1,2-diacyl-sn-glycerol 3-phosphate) by esterifying an acyl-group to the sn-2 position of the glycerol backbone. Next, magnesium-dependent phosphatidate phosphatase catalyzes the conversion of phosphatidic acid into diacylglycerol. Last, the enzyme diacylglycerol O-acyltransferase synthesizes triacylglycerol from diacylglycerol and a fatty acyl-CoA.

References
PMID 18238778, PMID 21873652, PMID 16214399, PMID 8944226, PMID 24549054, PMID 7772607, PMID 14702039, PMID 17974005

Pathway: De Novo Triacylglycerol Biosynthesis TG(18:1(11Z)/18:2(9Z,12Z)/18:3(9Z,12Z,15Z)) (SMP0021933, PW022808)